AGORA2 Acinetobacter baumannii AYE: Fructose and mannose metabolism
Organism: Acinetobacter baumannii AYE
4 reactions and 5 genes.

- D-Fructose 1-phosphate <=> Dihydroxyacetone phosphate + D-Glyceraldehyde in the cytosol. D-Fructose 1-Phosphate D-Glyceraldehyde-3-Phosphate-Lyase (EC 4.1.2.13), encoded by ABAYE_RS10665.
- D-Mannose 1-phosphate <=> D-Mannose 6-phosphate in the cytosol. Phosphomannomutase (EC 5.4.2.8), encoded by ABAYE_RS18855 or ABAYE_RS14575.
- D-Mannose 6-phosphate <=> D-Fructose 6-phosphate in the cytosol. Mannose-6-Phosphate Isomerase (EC 5.3.1.8), encoded by ABAYE_RS14170.
- NAD+ + D-Sorbitol 6-phosphate <=> D-Fructose 6-phosphate + H+ + NADH in the cytosol. sorbitol-6-phosphate dehydrogenase (EC 1.1.1.140), encoded by ABAYE_RS09020.

Genes: ABAYE_RS10665, ABAYE_RS14170, ABAYE_RS18855, ABAYE_RS14575, ABAYE_RS09020